filtered-Reactions.tbl (DriesClose/Validation-PaRMMoSaHN): fatty acid elongation -- saturated
Organism: an organism or community that the file does not name
50 reactions and 6 genes.

reaction | equation | compartment | EC | gene rule | PMID
rxn05324_c0: Dodecanoyl-[acyl-carrier protein]:malonyl-CoA C-acyltransferase(decarboxylating, oxoacyl- and enoyl-reducing) | H+ + NADH + (2E)-Dodecenoyl-[acp] -> NAD + Dodecanoyl-ACP | cytosol | 1.3.1.9 | MAHDIM_03195 or MAHDIM_04390 | -
rxn05345_c0: dodecanoyl-[acyl-carrier-protein]:malonyl-[acyl-carrier-protein] C-acyltransferase (decarboxylating) | H+ + Dodecanoyl-ACP + Malonyl-acyl-carrierprotein- -> CO2 + 3-oxotetradecanoyl-acp + ACP | cytosol | 2.3.1.180 | MAHDIM_04390 or MAHDIM_04605 or MAHDIM_04625 | -
rxn05329_c0: (3R)-3-Hydroxybutanoyl-[acyl-carrier-protein] hydro-lyase | (R)-3-Hydroxybutanoyl-[acyl-carrier protein] -> H2O + But-2-enoyl-[acyl-carrier protein] | cytosol | 4.2.1.59, 4.2.1.58, 4.2.1.60, 4.2.1.61 | MAHDIM_03190 or MAHDIM_04635 | -
rxn05322_c0: Butyryl-[acyl-carrier protein]:malonyl-CoA C-acyltransferase(decarboxylating, oxoacyl- and enoyl-reducing) | H+ + NADH + But-2-enoyl-[acyl-carrier protein] -> NAD + Butyryl-ACP | cytosol | 1.3.1.9 | MAHDIM_03195 or MAHDIM_04390 | -
rxn05346_c0: butyryl-[acyl-carrier protein]:malonyl-[acyl-carrier-protein] C-acyltransferase (decarboxylating) | H+ + Butyryl-ACP + Malonyl-acyl-carrierprotein- -> CO2 + 3-Oxohexanoyl-[acp] + ACP | cytosol | 2.3.1.180 | MAHDIM_04390 or MAHDIM_04605 or MAHDIM_04625 | -
rxn07981_c0: 3-hydroxyacyl-[acyl-carrier-protein] dehydratase (n-C4:0) | (R)-3-Hydroxyacyl-[acyl-carrier protein] <-> H2O + But-2-enoyl-[acyl-carrier protein] | cytosol | 4.2.1.59, 4.2.1.58, 4.2.1.60, 4.2.1.61 | MAHDIM_03190 or MAHDIM_04635 | -
rxn05330_c0: (3R)-3-Hydroxybutanoyl-[acyl-carrier-protein] hydro-lyase | D-3-Hydroxyhexanoyl-[acp] <-> H2O + (2E)-Hexenoyl-[acp] | cytosol | 4.2.1.59, 4.2.1.58, 4.2.1.60, 4.2.1.61 | MAHDIM_03190 or MAHDIM_04390 or MAHDIM_04635 | -
rxn05326_c0: Hexanoyl-[acyl-carrier protein]:malonyl-CoA C-acyltransferase(decarboxylating, oxoacyl- and enoyl-reducing) | H+ + NADH + (2E)-Hexenoyl-[acp] -> NAD + Hexanoyl-ACP | cytosol | 1.3.1.9 | MAHDIM_03195 or MAHDIM_04390 | -
rxn05350_c0: hexanoyl-[acyl-carrier protein]:malonyl-[acyl-carrier-protein] C-acyltransferase (decarboxylating) | H+ + Hexanoyl-ACP + Malonyl-acyl-carrierprotein- -> CO2 + 3-oxooctanoyl-acp + ACP | cytosol | 2.3.1.180 | MAHDIM_04390 or MAHDIM_04605 or MAHDIM_04625 | -
rxn05357_c0: Hexanoyl-[acyl-carrier protein]:oxoacyl- and enoyl-reducing and thioester-hydrolysing) | H+ + NADPH + (2E)-Hexenoyl-[acp] -> NADP + Hexanoyl-ACP | cytosol | 1.3.1.10, 1.3.1.104, 1.3.1.39 | MAHDIM_03195 or MAHDIM_04390 | -
rxn05332_c0: (3R)-3-Hydroxypalmitoyl-[acyl-carrier-protein] hydro-lyase | R-3-hydroxypalmitoyl-acyl-carrierprotein- <-> H2O + (2E)-Hexadecenoyl-[acp] | cytosol | 4.2.1.59, 4.2.1.58, 4.2.1.60, 4.2.1.61 | MAHDIM_03190 or MAHDIM_04390 or MAHDIM_04635 | -
rxn05328_c0: Hexadecanoyl-[acyl-carrier protein]:malonyl-CoA C-acyltransferase(decarboxylating, oxoacyl- and enoyl-reducing) | H+ + NADH + (2E)-Hexadecenoyl-[acp] -> NAD + hexadecanoyl-acp | cytosol | 1.3.1.9 | MAHDIM_03195 or MAHDIM_04390 | -
rxn08392_c0: trans hexadecenoyl-[acp] reductase | H+ + NADH + (2E)-Hexadecenoyl-[acp] -> NAD + Palmitoyl-ACP | cytosol | 1.3.1.9 | MAHDIM_03195 | -
rxn08001_c0: 3-oxoacyl-[acyl-carrier-protein] synthase (n-C18:0) | H+ + Malonyl-acyl-carrierprotein- + Palmitoyl-ACP -> CO2 + ACP + 3-Oxooctadecanoyl-[acyl-carrier protein] | cytosol | 2.3.1.179, 2.3.1.41 | MAHDIM_04625 | -
rxn08393_c0: trans hexadecenoyl-[acp] reductase (NADPH, B-specific) | H+ + NADPH + (2E)-Hexadecenoyl-[acp] <-> NADP + Palmitoyl-ACP | cytosol | 1.3.1.10, 1.3.1.104, 1.3.1.39 | MAHDIM_03195 | -
rxn05333_c0: (3R)-3-Hydroxybutanoyl-[acyl-carrier-protein] hydro-lyase | (R)-3-Hydroxydecanoyl-[acyl-carrier protein] <-> H2O + (2E)-Decenoyl-[acp] | cytosol | 4.2.1.59, 4.2.1.58, 4.2.1.60, 4.2.1.61 | MAHDIM_03190 or MAHDIM_04390 or MAHDIM_04635 | -
rxn05327_c0: Decanoyl-[acyl-carrier protein]:malonyl-CoA C-acyltransferase(decarboxylating, oxoacyl- and enoyl-reducing) | H+ + NADH + (2E)-Decenoyl-[acp] -> NAD + Decanoyl-ACP | cytosol | 1.3.1.9 | MAHDIM_03195 or MAHDIM_04390 | -
rxn05348_c0: Decanoyl-[acyl-carrier protein]:malonyl-[acyl-carrier-protein] C-acyltransferase (decarboxylating) | H+ + Decanoyl-ACP + Malonyl-acyl-carrierprotein- -> CO2 + 3-oxododecanoyl-acp + ACP | cytosol | 2.3.1.180 | MAHDIM_04390 or MAHDIM_04605 or MAHDIM_04625 | -
rxn05334_c0: (3R)-3-Hydroxybutanoyl-[acyl-carrier-protein] hydro-lyase | (R)-3-Hydroxyoctanoyl-[acyl-carrier protein] -> H2O + (2E)-Octenoyl-[acp] | cytosol | 4.2.1.59, 4.2.1.58, 4.2.1.60, 4.2.1.61 | MAHDIM_03190 or MAHDIM_04390 or MAHDIM_04635 | -
rxn05325_c0: Octanoyl-[acyl-carrier protein]:malonyl-CoA C-acyltransferase(decarboxylating, oxoacyl- and enoyl-reducing) | H+ + NADH + (2E)-Octenoyl-[acp] -> NAD + Octanoyl-ACP | cytosol | 1.3.1.9 | MAHDIM_03195 or MAHDIM_04390 | -
rxn05343_c0: Octanoyl-[acyl-carrier protein]:malonyl-[acyl-carrier-protein] C-acyltransferase (decarboxylating) | H+ + Octanoyl-ACP + Malonyl-acyl-carrierprotein- -> CO2 + 3-oxodecanoyl-acp + ACP | cytosol | 2.3.1.180 | MAHDIM_04390 or MAHDIM_04605 or MAHDIM_04625 | -
rxn05352_c0: Octanoyl-[acyl-carrier protein]:malonyl-CoA C-acyltransferase(decarboxylating, oxoacyl- and enoyl-reducing and thioester-hydrolysing) | H+ + NADPH + (2E)-Octenoyl-[acp] -> NADP + Octanoyl-ACP | cytosol | 1.3.1.10, 1.3.1.104, 1.3.1.39 | MAHDIM_03195 or MAHDIM_04390 | -
rxn05335_c0: (3R)-3-Hydroxypalmitoyl-[acyl-carrier-protein] hydro-lyase | HMA <-> H2O + (2E)-Tetradecenoyl-[acp] | cytosol | 4.2.1.59, 4.2.1.58, 4.2.1.60, 4.2.1.61 | MAHDIM_03190 or MAHDIM_04390 or MAHDIM_04635 | -
rxn05323_c0: Tetradecanoyl-[acyl-carrier protein]:malonyl-CoA C-acyltransferase(decarboxylating, oxoacyl- and enoyl-reducing) | H+ + NADH + (2E)-Tetradecenoyl-[acp] -> NAD + Myristoyl-ACP | cytosol | 1.3.1.9 | MAHDIM_03195 or MAHDIM_04390 | -
rxn05344_c0: Tetradecanoyl-[acyl-carrier protein]:malonyl-[acyl-carrier-protein] C-acyltransferase (decarboxylating) | H+ + Myristoyl-ACP + Malonyl-acyl-carrierprotein- -> CO2 + 3-oxohexadecanoyl-acp + ACP | cytosol | 2.3.1.180 | MAHDIM_04390 or MAHDIM_04605 or MAHDIM_04625 | -
rxn05355_c0: Dodecanoyl-[acyl-carrier protein]: malonyl-CoA C-acyltransferase(decarboxylating, oxoacyl- and enoyl-reducing and thioester-hydrolysing) | H+ + NADPH + (2E)-Dodecenoyl-[acp] -> NADP + Dodecanoyl-ACP | cytosol | 1.3.1.10, 1.3.1.104, 1.3.1.39 | MAHDIM_03195 or MAHDIM_04390 | -
rxn05994_c0: acyl-[acyl-carrier-protein]:NAD+ oxidoreductase | H+ + NADH + trans-2,3-Dehydroacyl-[acyl-carrier protein] -> NAD + Acyl-[acyl-carrier protein] | cytosol | 1.3.1.9 | MAHDIM_03195 | -
rxn05995_c0: Acyl-[acyl-carrier protein]:NADP+ oxidoreductase (A-specific) | H+ + NADPH + trans-2,3-Dehydroacyl-[acyl-carrier protein] -> NADP + Acyl-[acyl-carrier protein] | cytosol | 1.3.1.10, 1.3.1.104, 1.3.1.39 | MAHDIM_03195 | -
rxn06698_c0: (3R)-3-Hydroxypalmitoyl-[acyl-carrier protein] hydro-lyase | R-3-hydroxypalmitoyl-acyl-carrierprotein- <-> H2O + 2-Hexadecenoyl-[acyl-carrier protein] | cytosol | 4.2.1.59, 4.2.1.58, 4.2.1.60, 4.2.1.61 | MAHDIM_03190 or MAHDIM_04635 | -
rxn07579_c0: rxn07579 | H+ + NADH + (2E)-Octadecenoyl-[acp] -> NAD + Stearoyl-[acyl-carrier protein] | cytosol | 1.3.1.9 | MAHDIM_03195 | -
rxn07976_c0: 3-hydroxyacyl-[acyl-carrier-protein] dehydratase (n-C12:1) | (R)-3-hydroxy-cis-dodec-5-enoyl-[acyl-carrier protein] -> H2O + trans-3-cis-5-dodecenoyl-[acyl-carrier protein] | cytosol | 4.2.1.59, 4.2.1.58, 4.2.1.60, 4.2.1.61 | MAHDIM_03190 or MAHDIM_04635 | -
rxn08386_c0: enoyl-[acyl-carrier-protein] reductase (NADH) (n-C12:1) | H+ + NADH + trans-3-cis-5-dodecenoyl-[acyl-carrier protein] <-> NAD + cis-dodec-5-enoyl-[acyl-carrier protein] | cytosol | 1.3.1.9 | MAHDIM_03195 | -
rxn07998_c0: 3-oxoacyl-[acyl-carrier-protein] synthase (n-C14:1) | H+ + Malonyl-acyl-carrierprotein- + cis-dodec-5-enoyl-[acyl-carrier protein] -> CO2 + ACP + 3-oxo-cis-myristol-7-eoyl-[acyl-carrier protein] | cytosol | 2.3.1.179, 2.3.1.41 | MAHDIM_04625 | -
rxn07977_c0: 3-hydroxyacyl-[acyl-carrier-protein] dehydratase (n-C14:1) | (R)-3-hydroxy-cis-myristol-7-eoyl-[acyl-carrier protein] -> H2O + trans-3-cis-7-myristoleoyl-[acyl-carrier protein] | cytosol | 4.2.1.59, 4.2.1.58, 4.2.1.60, 4.2.1.61 | MAHDIM_03190 or MAHDIM_04635 | -
rxn08390_c0: enoyl-[acyl-carrier-protein] reductase (NADH) (n-C14:1) | H+ + NADH + trans-3-cis-7-myristoleoyl-[acyl-carrier protein] <-> NAD + Tetradecenoyl-ACP | cytosol | 1.3.1.9 | MAHDIM_03195 | -
rxn08000_c0: 3-oxoacyl-[acyl-carrier-protein] synthase (n-C16:1) | H+ + Malonyl-acyl-carrierprotein- + Tetradecenoyl-ACP -> CO2 + ACP + 3-oxo-cis-palm-9-eoyl-[acyl-carrier protein] | cytosol | 2.3.1.179, 2.3.1.41 | MAHDIM_04625 | -
rxn07978_c0: 3-hydroxyacyl-[acyl-carrier-protein] dehydratase (n-C16:1) | (R)-3-hydroxy-cis-palm-9-eoyl-[acyl-carrier protein] -> H2O + trans-3-cis-9-palmitoleoyl-[acyl-carrier protein] | cytosol | 4.2.1.59, 4.2.1.58, 4.2.1.60, 4.2.1.61 | MAHDIM_03190 or MAHDIM_04635 | -
rxn08394_c0: enoyl-[acyl-carrier-protein] reductase (NADH) (n-C16:1) | H+ + NADH + trans-3-cis-9-palmitoleoyl-[acyl-carrier protein] <-> NAD + Hexadecenoyl-ACP | cytosol | 1.3.1.9 | MAHDIM_03195 | -
rxn08002_c0: 3-oxoacyl-[acyl-carrier-protein] synthase (n-C18:1) | H+ + Malonyl-acyl-carrierprotein- + Hexadecenoyl-ACP -> CO2 + ACP + 3-oxo-cis-vacc-11-enoyl-[acyl-carrier protein] | cytosol | 2.3.1.179, 2.3.1.41 | MAHDIM_04625 | -
rxn07979_c0: 3-hydroxyacyl-[acyl-carrier-protein] dehydratase (n-C18:0) | R-3-Hydroxyoctadecanoyl-acyl-carrierprotein- -> H2O + trans-octadec-2-enoyl-[acyl-carrier protein] | cytosol | 4.2.1.59, 4.2.1.58, 4.2.1.60, 4.2.1.61 | MAHDIM_03190 or MAHDIM_04635 | -
rxn07980_c0: 3-hydroxyacyl-[acyl-carrier-protein] dehydratase (n-C18:1) | (R)-3-hydroxy-cis-vacc-11-enoyl-[acyl-carrier protein] -> H2O + trans-3-cis-11-vacceoyl-[acyl-carrier protein] | cytosol | 4.2.1.59, 4.2.1.58, 4.2.1.60, 4.2.1.61 | MAHDIM_03190 or MAHDIM_04635 | -
rxn08398_c0: enoyl-[acyl-carrier-protein] reductase (NADH) (n-C18:1) | H+ + NADH + trans-3-cis-11-vacceoyl-[acyl-carrier protein] <-> NAD + Octadecenoyl-ACP | cytosol | 1.3.1.9 | MAHDIM_03195 | -
rxn07997_c0: 3-oxoacyl-[acyl-carrier-protein] synthase (n-C12:1) | H+ + Malonyl-acyl-carrierprotein- + cis-dec-3-enoyl-[acyl-carrier protein] -> CO2 + ACP + 3-oxo-cis-dodec-5-enoyl-[acyl-carrier protein] | cytosol | 2.3.1.179, 2.3.1.41 | MAHDIM_04625 | -
rxn13667_c0: b-ketoacyl synthetase (Iso-C14:0) | 12 H+ + 8 NADPH + 4 Malonyl-acyl-carrierprotein- + Iso-C6:0 ACP -> 4 H2O + 4 CO2 + 8 NADP + 4 ACP + Iso-C14:0 ACP | cytosol | 2.3.1.179, 2.3.1.41 | MAHDIM_04625 | -
rxn13668_c0: b-ketoacyl synthetase (Iso-C15:0) | 12 H+ + 8 NADPH + 4 Malonyl-acyl-carrierprotein- + Iso-C7:0 ACP -> 4 H2O + 4 CO2 + 8 NADP + 4 ACP + iso-C15:0 ACP | cytosol | 2.3.1.179, 2.3.1.41 | MAHDIM_04625 | -
rxn13669_c0: b-ketoacyl synthetase (C15:0) | 15 H+ + 10 NADPH + 5 Malonyl-acyl-carrierprotein- + Fatty Acid (n-C5:0 ACP) -> 5 H2O + 5 CO2 + 10 NADP + 5 ACP + pentadecanoyl-ACP (n-C15:0ACP) | cytosol | 2.3.1.179, 2.3.1.41 | MAHDIM_04625 | -
rxn13671_c0: b-ketoacyl synthetase (Iso-C16:0) | 15 H+ + 10 NADPH + 5 Malonyl-acyl-carrierprotein- + Iso-C6:0 ACP -> 5 H2O + 5 CO2 + 10 NADP + 5 ACP + Iso-C16:0 ACP | cytosol | 2.3.1.179, 2.3.1.41 | MAHDIM_04625 | -
rxn13673_c0: b-ketoacyl synthetase (C17:0) | 18 H+ + 12 NADPH + 6 Malonyl-acyl-carrierprotein- + Fatty Acid (n-C5:0 ACP) -> 6 H2O + 6 CO2 + 12 NADP + 6 ACP + heptadecanoyl-ACP (n-C17:0ACP) | cytosol | 2.3.1.179, 2.3.1.41 | MAHDIM_04625 | -
rxn27984_c0: MALONYL-ACPDECARBOX-RXN | H+ + Malonyl-acyl-carrierprotein- -> CO2 + Acetyl-ACP | cytosol | 2.3.1.179, 2.3.1.41 | MAHDIM_04625 | -
rxn05347_c0: Acyl-[acyl-carrier-protein]:malonyl-[acyl-carrier-protein] C-acyltransferase (decarboxylating) | H+ + Malonyl-acyl-carrierprotein- + Acetyl-ACP -> CO2 + Acetoacetyl-ACP + ACP | cytosol | 2.3.1.180 | MAHDIM_04390 or MAHDIM_04605 or MAHDIM_04625 | -